Naphthalene degradation in Methanobrevibacter ruminantium (strain ATCC 35063 / DSM 1093 / JCM 13430 / M1)
Subsystem of Path2Models BMID000000141367, a genome-scale metabolic model of Methanobrevibacter ruminantium (strain ATCC 35063 / DSM 1093 / JCM 13430 / M1). It holds 2 reactions and 1 gene.
The model assigns no subsystems; reactions are grouped by the KEGG pathway of their KEGG reaction, so a group may be only a fragment of its pathway. Arrows are two-way because the pipeline did not curate directions.

- H(+) + NADH(2-) + 1-naphthaldehyde <-> (1-naphthyl)methanol + NAD(+) in the intracellular. 1-hydroxymethylnaphthalene:NAD+ oxidoreductase (EC 1.1.1.1), encoded by MRU_RS09245 [mru_1847].
- H(+) + NADH(2-) + 2-naphthaldehyde <-> (2-naphthyl)methanol + NAD(+) in the intracellular. (2-naphthyl)methanol:NAD+ oxidoreductase (EC 1.1.1.1, 1.1.1.90), encoded by MRU_RS09245 [mru_1847].